One subsystem of EMBL GEMs Microvirga massiliensis JC119, a genome-scale metabolic model of Microvirga massiliensis JC119: 8 reactions and 10 genes.
The model file names no subsystems; reactions are grouped by the subsystem or pathway that their identifiers have in BiGG, VMH, KEGG or MetaCyc, so a group may be only a fragment of its pathway.

reaction | equation | compartment | EC | gene rule | PMID
4 hydroxyphenylacetate 3 monooxygenase FADH2 | FADH2 + O2 + 4-Hydroxyphenylacetate → FAD + H2O + 3-4-Dihydroxyphenylacetate | cytosol | 1.14.14.9 | WP_046868285.1 or WP_046869434.1 | -
3 4 dihydroxyphenylacetate 2 3 dioxygenase | O2 + 3-4-Dihydroxyphenylacetate → H+ + 2-Hydroxy-5-carboxymethylmuconate-Semialdehyde | cytosol | 1.13.11.15 | - | -
4 carboxy 2 hydroxymuconate 6 semialdehyde dehydrogenase | H2O + NAD+ + 2-Hydroxy-5-carboxymethylmuconate-Semialdehyde → 2 H+ + NADH + 5-Carboxymethyl-2-hydroxymuconate | cytosol | 1.2.1.60 | WP_082145778.1 or WP_082145788.1 | -
5 carboxymethyl 2 hydroxymuconate delta isomerase | 5-Carboxymethyl-2-hydroxymuconate → 5-Carboxy-2-oxohept-3-enedioate | cytosol | 5.3.3.10 | - | -
5 carboxy 2 oxohept 3 enedioate decarboxylation | H+ + 5-Carboxy-2-oxohept-3-enedioate → CO2 + 2-Hydroxyhepta-2-4-dienedioate | cytosol | - | WP_046862983.1 or WP_046866712.1 | -
2hh24dd hydratase | H2O + 2-Hydroxyhepta-2-4-dienedioate → 4-Hydroxy-2-ketopimelate | cytosol | - | WP_046868643.1 | -
4h2kpi Lyase | 4-Hydroxy-2-ketopimelate → Pyruvate + Succinic semialdehyde | cytosol | 4.1.2.52 | WP_046867728.1 | -
4 hydroxyphenylacetate 3 monooxygenase nadh | H+ + NADH + O2 + 4-Hydroxyphenylacetate → H2O + NAD+ + 3-4-Dihydroxyphenylacetate | cytosol | 1.14.14.9 | WP_046868285.1 or WP_046869434.1 or WP_048708509.1 or WP_048709913.1 or (WP_046869434.1 and WP_048708509.1) | -

Genes: WP_046868643.1, WP_046867728.1, WP_046868285.1, WP_046869434.1, WP_082145778.1, WP_082145788.1, WP_048708509.1, WP_048709913.1, WP_046862983.1, WP_046866712.1

Subsystem: 4 hydroxyphenylacetate catabolism